One subsystem of Path2Models BMID000000140560, a genome-scale metabolic model of Geobacillus thermoleovorans CCB_US3_UF5: 15 reactions and 18 genes.
The model assigns no subsystems; reactions are grouped by the KEGG pathway of their KEGG reaction, so a group may be only a fragment of its pathway. Arrows are two-way because the pipeline did not curate directions.

- Thiamin triphosphate + ADP ⇌ ATP + Thiamine diphosphate in the intracellular. ATP:thiamine-diphosphate phosphotransferase (EC 2.7.4.15, 2.7.6.2), encoded by GTCCBUS3UF5_13670.
- H(+) + AMP + Thiamine diphosphate ⇌ ATP + Thiamine in the intracellular. ATP:thiamine diphosphotransferase (EC 2.7.6.2), encoded by GTCCBUS3UF5_13670.
- H2O + Thiamine ⇌ H(+) + 4-amino-5-hydroxymethyl-2-methylpyrimidine + 5-(2-hydroxyethyl)-4-methylthiazole in the intracellular. Thiamin hydrolase (EC 3.5.99.2), encoded by GTCCBUS3UF5_6860.
- 4-amino-5-hydroxymethyl-2-methylpyrimidine ⇌ 5-amino-1-(5-phosphonato-D-ribosyl)imidazol-3-ium in the intracellular. R03472, encoded by GTCCBUS3UF5_4720.
- H(+) + ADP + 4-amino-2-methyl-5-phosphonatomethylpyrimidine(2-) ⇌ ATP + 4-amino-5-hydroxymethyl-2-methylpyrimidine in the intracellular. ATP:4-amino-5-hydroxymethyl-2-methylpyrimidine 5-phosphotransferase (EC 2.7.1.49), encoded by GTCCBUS3UF5_17430 or MetaCyc_GJY8_1797_MONOMER.
- H(+) + ADP + 4-methyl-5-(2-phosphonatooxyethyl)thiazole(2-) ⇌ ATP + 5-(2-hydroxyethyl)-4-methylthiazole in the intracellular. ATP:4-methyl-5-(2-hydroxyethyl)-thiazole 2-phosphotransferase (EC 2.7.1.50), encoded by GTCCBUS3UF5_17410 or MetaCyc_GJY8_1796_MONOMER.
- Thiamin triphosphate + H2O ⇌ H(+) + Thiamine diphosphate + phosphate in the intracellular. Thiamin-triphosphate phosphohydrolase (EC 3.6.1.28), encoded by GTCCBUS3UF5_13670.
- ATP + thiamine(1+) monophosphate(2-) ⇌ ADP + Thiamine diphosphate in the intracellular. ATP:thiamin-phosphate phosphotransferase (EC 2.7.4.16), no gene assigned.
- 2-iminoacetate ⇌ glycine in the intracellular. glycine oxidase (EC 1.4.3.19), encoded by GTCCBUS3UF5_6910.
- L-cysteine zwitterion + [Enzyme]-cysteine ⇌ L-alanine zwitterion + [Enzyme]-S-sulfanylcysteine in the intracellular. L-cysteine:[ThiI] sulfurtransferase (EC 2.8.1.7), encoded by GTCCBUS3UF5_28880 or GTCCBUS3UF5_29260 or GTCCBUS3UF5_31430 or GTCCBUS3UF5_33520.
- [Enzyme]-S-sulfanylcysteine + C15813 ⇌ C15814 in the intracellular. R07461, encoded by GTCCBUS3UF5_31420.
- 2-Methyl-4-amino-5-hydroxymethylpyrimidine diphosphate + ADP ⇌ ATP + 4-amino-2-methyl-5-phosphonatomethylpyrimidine(2-) in the intracellular. ATP:4-amino-2-methyl-5-phosphomethylpyrimidine phosphotransferase (EC 2.7.4.7), encoded by GTCCBUS3UF5_17430 or MetaCyc_GJY8_1797_MONOMER.
- H(+) + 2-Methyl-4-amino-5-hydroxymethylpyrimidine diphosphate + 4-methyl-5-(2-phosphonatooxyethyl)thiazole(2-) ⇌ diphosphate(3-) + thiamine(1+) monophosphate(2-) in the intracellular. 2-methyl-4-amino-5-hydroxymethylpyrimidine-diphosphate:4-methyl-5-(2-phosphoethyl)-thiazole 2-methyl-4-aminopyridine-5-methenyltransferase (EC 2.5.1.3), encoded by GTCCBUS3UF5_17440 or MetaCyc_GJY8_753_MONOMER or MetaCyc_GJY8_1798_MONOMER.
- H(+) + pyruvate + D-glyceraldehyde 3-phosphate ⇌ CO(2) + 1-deoxy-D-xylulose 5-phosphate(2-) in the intracellular. 1-Deoxy-D-xylulose-5-phosphate pyruvate-lyase (carboxylating) (EC 2.2.1.7), encoded by GTCCBUS3UF5_27020 or MetaCyc_GJY8_2766_MONOMER.
- 2-(2-carboxy-4-methylthiazol-5-yl)ethyl phosphate ⇌ (R,Z)- 2-(2-carboxy-4-methylthiazol-5(2H)-ylidene)ethyl phosphate in the intracellular. 2-(2-carboxy-4-methylthiazol-5-yl)ethyl phosphate isomerase (EC 5.3.99.10), encoded by MetaCyc_GJY8_753_MONOMER.

Subsystem: Thiamine metabolism